A KEGG organism pathway
Organism: Sphingopyxis macrogoltabida 203 (Prokaryotes > Bacteria > Alphaproteobacteria > Sphingopyxis)
Projected from a reference pathway through KEGG orthologs, so not all of it need apply to this organism.

[Reaction sequence 1]
Step 1: D-Fructose 6-phosphate => D-Glucosamine 6-phosphate. L-Glutamine + D-Fructose 6-phosphate <=> L-Glutamate + D-Glucosamine 6-phosphate (R00768, EC 2.6.1.16). Catalysed by glutamine---fructose-6-phosphate transaminase (isomerizing): LH19_09905.
Step 2: D-Glucosamine 6-phosphate => alpha-D-Glucosamine 1-phosphate. alpha-D-Glucosamine 1-phosphate <=> D-Glucosamine 6-phosphate (R02060, EC 5.4.2.10). Catalysed by phosphoglucosamine mutase: LH19_10080.
Step 3: alpha-D-Glucosamine 1-phosphate => N-Acetyl-alpha-D-glucosamine 1-phosphate. Acetyl-CoA + alpha-D-Glucosamine 1-phosphate <=> CoA + N-Acetyl-alpha-D-glucosamine 1-phosphate (R05332, EC 2.3.1.157). Catalysed by bifunctional UDP-N-acetylglucosamine pyrophosphorylase / glucosamine-1-phosphate N-acetyltransferase: glmU (LH19_09935).
Step 4: N-Acetyl-alpha-D-glucosamine 1-phosphate => UDP-N-acetyl-alpha-D-glucosamine. UTP + N-Acetyl-alpha-D-glucosamine 1-phosphate <=> Diphosphate + UDP-N-acetyl-alpha-D-glucosamine (R00416, EC 2.7.7.23). Catalysed by bifunctional UDP-N-acetylglucosamine pyrophosphorylase / glucosamine-1-phosphate N-acetyltransferase: glmU.
Step 5: UDP-N-acetyl-alpha-D-glucosamine => UDP-N-acetyl-3-(1-carboxyvinyl)-D-glucosamine. Phosphoenolpyruvate + UDP-N-acetyl-alpha-D-glucosamine <=> UDP-N-acetyl-3-(1-carboxyvinyl)-D-glucosamine + Orthophosphate (R00660, EC 2.5.1.7). Catalysed by UDP-N-acetylglucosamine 1-carboxyvinyltransferase: LH19_17855.
Step 6: UDP-N-acetyl-3-(1-carboxyvinyl)-D-glucosamine => UDP-N-acetylmuramate. UDP-N-acetylmuramate + NAD+ <=> UDP-N-acetyl-3-(1-carboxyvinyl)-D-glucosamine + NADH + H+ (R03191, EC 1.3.1.98). Catalysed by UDP-N-acetylmuramate dehydrogenase: LH19_13900. Alternatively: UDP-N-acetylmuramate + NADP+ <=> UDP-N-acetyl-3-(1-carboxyvinyl)-D-glucosamine + NADPH + H+ (R03192, EC 1.3.1.98). Catalysed by UDP-N-acetylmuramate dehydrogenase: LH19_13900.

[Reaction sequence 2]
Step 1: D-Fructose 6-phosphate <=> D-Mannose 6-phosphate. D-Mannose 6-phosphate <=> D-Fructose 6-phosphate (R00772, EC 5.3.1.8). Catalysed by mannose-6-phosphate isomerase: LH19_01775, LH19_11450.
Step 2: D-Mannose 6-phosphate <=> D-Mannose 1-phosphate (R01818, EC 5.4.2.8). Catalysed by phosphomannomutase: LH19_24605.
Step 3: D-Mannose 1-phosphate => GDP-mannose. GTP + D-Mannose 1-phosphate <=> Diphosphate + GDP-mannose (R00885, EC 2.7.7.13). Catalysed by mannose-1-phosphate guanylyltransferase: LH19_10175, LH19_11405.

[Reaction sequence 3]
Step 1: UDP-glucose => UDP-glucuronate. UDP-glucose + H2O + 2 NAD+ <=> UDP-glucuronate + 2 NADH + 2 H+ (R00286, EC 1.1.1.22). Catalysed by UDPglucose 6-dehydrogenase: LH19_22530, LH19_22935.
Step 2: UDP-glucuronate <=> UDP-D-galacturonate (R01385, EC 5.1.3.6). Catalysed by UDP-glucuronate 4-epimerase: LH19_22460.

[Reaction sequence 4]
Step 1: UDP-N-acetyl-alpha-D-glucosamine <=> UDP-N-acetyl-D-mannosamine (R00420, EC 5.1.3.14). Catalysed by UDP-N-acetylglucosamine 2-epimerase (non-hydrolysing): LH19_22540.
Step 2: UDP-N-acetyl-D-mannosamine => UDP-N-acetyl-D-mannosaminouronate. UDP-N-acetyl-D-mannosamine + 2 NAD+ + H2O <=> UDP-N-acetyl-D-mannosaminouronate + 2 NADH + 2 H+ (R03317, EC 1.1.1.336). Catalysed by UDP-N-acetyl-D-mannosaminuronic acid dehydrogenase: LH19_22545.

[Reaction sequence 5 (genes listed for only part of it)]
Step 1: alpha-D-Glucose => alpha-D-Glucose 6-phosphate. ATP + alpha-D-Glucose <=> ADP + alpha-D-Glucose 6-phosphate (R01786, EC 2.7.1.2). Catalysed by glucokinase: LH19_07290.
Step 2: alpha-D-Glucose 6-phosphate => D-Glucose 1-phosphate. Reaction R00959. No gene is listed for this step.
Step 3: D-Glucose 1-phosphate => UDP-glucose. UTP + D-Glucose 1-phosphate <=> Diphosphate + UDP-glucose (R00289, EC 2.7.7.9). Catalysed by UTP--glucose-1-phosphate uridylyltransferase: LH19_01235, LH19_22525.

[Reaction sequence 6 (genes listed for only part of it)]
Step 1: UDP-N-acetyl-alpha-D-glucosamine => UDP-N-acetyl-2-amino-2-deoxy-D-glucuronate. UDP-N-acetyl-alpha-D-glucosamine + 2 NAD+ + H2O <=> UDP-N-acetyl-2-amino-2-deoxy-D-glucuronate + 2 NADH + 2 H+ (R00421, EC 1.1.1.136). Catalysed by UDP-N-acetyl-D-glucosamine/UDP-N-acetyl-D-galactosamine dehydrogenase: LH19_22465.
Step 2: UDP-N-acetyl-2-amino-2-deoxy-D-glucuronate <=> UDP-N-acetyl-D-galactosaminuronic acid. Reaction R08706. No gene is listed for this step.
Step 3: From the substrate of step 1: UDP-N-acetyl-alpha-D-glucosamine <=> UDP-N-acetyl-D-galactosamine. Reaction R00418. No gene is listed for this step.
Step 4: UDP-N-acetyl-D-galactosamine => UDP-N-acetyl-D-galactosaminuronic acid. UDP-N-acetyl-D-galactosamine + 2 NAD+ + H2O <=> UDP-N-acetyl-D-galactosaminuronic acid + 2 NADH + 2 H+ (R06894, EC 1.1.1.-). Catalysed by UDP-N-acetyl-D-glucosamine/UDP-N-acetyl-D-galactosamine dehydrogenase: LH19_22465.

[Reaction sequence 7 (genes listed for only part of it)]
Step 1: 1,6-Anhydro-N-acetyl-beta-muramate => N-Acetylmuramic acid 6-phosphate. Reaction R12755. No gene is listed for this step.
Step 2: N-Acetylmuramic acid 6-phosphate => N-Acetylmuramate. Reaction R11785. No gene is listed for this step.
Step 3: N-Acetylmuramate => N-Acetylmuramic acid alpha-1-phosphate. N-Acetylmuramate + ATP <=> N-Acetylmuramic acid alpha-1-phosphate + ADP (R11024, EC 2.7.1.221). Catalysed by N-acetylmuramate 1-kinase: LH19_18770.
Step 4: N-Acetylmuramic acid alpha-1-phosphate => UDP-N-acetylmuramate. N-Acetylmuramic acid alpha-1-phosphate + UTP <=> UDP-N-acetylmuramate + Diphosphate (R11025, EC 2.7.7.99). Catalysed by N-acetyl-alpha-D-muramate 1-phosphate uridylyltransferase: LH19_18775.

[Further reactions]
UDP-N-acetyl-alpha-D-glucosamine => UDP-2-acetamido-4-dehydro-2,6-dideoxyglucose. UDP-N-acetyl-alpha-D-glucosamine <=> UDP-2-acetamido-4-dehydro-2,6-dideoxyglucose + H2O (R10266, EC 4.2.1.135). Catalysed by UDP-N-acetylglucosamine 4,6-dehydratase: LH19_22430.
UDP-glucose <=> UDP-alpha-D-galactose (R00291, EC 5.1.3.2). Catalysed by UDP-glucose 4-epimerase: LH19_01980, LH19_15550.
alpha-D-Glucose 6-phosphate <=> D-Fructose 6-phosphate (R13199, EC 5.3.1.9). Catalysed by glucose-6-phosphate isomerase: LH19_07935.
N-Acetyl-D-glucosamine => N-Acetyl-alpha-D-glucosamine 1-phosphate. N-Acetyl-D-glucosamine + ATP <=> N-Acetyl-alpha-D-glucosamine 1-phosphate + ADP (R08968, EC 2.7.1.162, 2.7.1.-). Catalysed by N-acetylmuramate 1-kinase: LH19_18770.
D-Fructose => D-Fructose 6-phosphate. ATP + D-Fructose <=> ADP + D-Fructose 6-phosphate (R00760, EC 2.7.1.4). Catalysed by fructokinase: LH19_16800.

This pathway is Biosynthesis of nucleotide sugars - Sphingopyxis macrogoltabida 203.
KEGG pathway smaz01250
Class: Pathway map

[Modules complete in this genome]
UDP-GlcNAc biosynthesis, prokaryotes, Fru-6P => UDP-GlcNAc (M00909)
UDP-MurNAc biosynthesis, Fru-6P => UDP-MurNAc (M00995)
UDP-GlcA/GalA biosynthesis, UDP-Glc => UDP-GlcA => UDP-GalA (M00999)
UDP-ManNAcA biosynthesis, UDP-GlcNAc => UDP-ManNAcA (M01014)
GDP-Man biosynthesis, Fru-6P => GDP-Man (M01000)
